# Cardiolipin Biosynthesis CL(20:2(11Z,14Z)/18:1(9Z)/22:5(4Z,7Z,10Z,13Z,16Z)/16:1(9Z)) (SMP0699142)

Organism: Rattus norvegicus
Category: Metabolite Pathway / Metabolic
Propagated by homology from SMP024

## Summary
Cardiolipin (CL) is an important component of the inner mitochondrial membrane where it constitutes about 20% of the total lipid composition. It is essential for the optimal function of numerous enzymes that are involved in mitochondrial energy metabolism (Wikipedia). Cardiolipin biosynthesis occurs mainly in the mitochondria, but there also exists an alternative synthesis route for CDP-diacylglycerol that takes place in the endoplasmic reticulum. This second route may supplement this pathway. All membrane-localized enzymes are coloured dark green in the image. First, dihydroxyacetone phosphate (or glycerone phosphate) from glycolysis is used by the cytosolic enzyme glycerol-3-phosphate dehydrogenase [NAD(+)] to synthesize sn-glycerol 3-phosphate. Second, the mitochondrial outer membrane enzyme glycerol-3-phosphate acyltransferase esterifies an acyl-group to the sn-1 position of sn-glycerol 3-phosphate to form 1-acyl-sn-glycerol 3-phosphate (lysophosphatidic acid or LPA). Third, the enzyme 1-acyl-sn-glycerol-3-phosphate acyltransferase converts LPA into phosphatidic acid (PA or 1,2-diacyl-sn-glycerol 3-phosphate) by esterifying an acyl-group to the sn-2 position of the glycerol backbone. PA is then transferred to the inner mitochondrial membrane to continue cardiolipin synthesis. Fourth, magnesium-dependent phosphatidate cytidylyltransferase catalyzes the conversion of PA into CDP-diacylglycerol. Fifth, CDP-diacylglycerol--glycerol-3-phosphate 3-phosphatidyltransferase synthesizes phosphatidylglycerophosphate (PGP). Sixth, phosphatidylglycerophosphatase and protein-tyrosine phosphatase dephosphorylates PGP to form phosphatidylglycerol (PG). Last, cardiolipin synthase catalyzes the synthesis of cardiolipin by transferring a phosphatidyl group from a second CDP-diacylglycerol to PG. It requires a divalent metal cation cofactor.

## References
PMID 15057822, PMID 22673903, PMID 15489334, PMID 15632090